One subsystem of Model Exported from COBRA Toolbox (hongzhonglu/yeast_GEM_multi_omics_analysis), a genome-scale metabolic model of Saccharomyces cerevisiae S288C: 11 reactions and 11 genes.

reaction | equation | compartment | EC | gene rule | PMID
2-dehydropantoate 2-reductase | 2-dehydropantoate + H+ + NADPH → (R)-pantoate + NADP(+) | cytoplasm | - | PAN5 [YHR063C] | -
pantothenate synthase | (R)-pantoate + ATP + beta-alanine → (R)-pantothenate + AMP + diphosphate + H+ | cytoplasm | - | PAN6 [YIL145C] | -
pantothenate kinase | (R)-pantothenate + ATP → (R)-4'-phosphopantothenic acid + ADP + H+ | cytoplasm | - | CAB1 [YDR531W] | -
phosphopantothenate-cysteine ligase | (R)-4'-phosphopantothenic acid + CTP + L-cysteine → CMP + diphosphate + H+ + N-[(R)-4-phosphonopantothenoyl]-L-cysteine | cytoplasm | - | CAB2 [YIL083C] | -
phosphopantothenoylcysteine decarboxylase | H+ + N-[(R)-4-phosphonopantothenoyl]-L-cysteine → carbon dioxide + pantetheine 4'-phosphate | cytoplasm | - | CAB3 [YKL088W] and SIS2 [YKR072C] and VHS3 [YOR054C] | -
pantetheine-phosphate adenylyltransferase | ATP + H+ + pantetheine 4'-phosphate → 3'-dephospho-CoA + diphosphate | cytoplasm | - | CAB4 [YGR277C] | -
dephospho-CoA kinase | 3'-dephospho-CoA + ATP → ADP + coenzyme A + H+ | cytoplasm | - | CAB5 [YDR196C] | -
3-methyl-2-oxobutanoate hydroxymethyltransferase | 3-methyl-2-oxobutanoate + 5,10-methylenetetrahydrofolate + H2O → 2-dehydropantoate + THF | cytoplasm | - | ECM31 [YBR176W] | -
acyl carrier protein synthase | coenzyme A + H2O → adenosine 3',5'-bismonophosphate + 2 H+ + pantetheine 4'-phosphate | cytoplasm | - | PPT2 [YPL148C] | -
panthetheine-phosphate adenylyltransferase | ATP + H+ + pantetheine 4'-phosphate → 3'-dephospho-CoA + diphosphate | cytoplasm | - | - | -
dephospho-CoA kinase | 3'-dephospho-CoA + ATP → ADP + coenzyme A + H+ | cytoplasm | - | CAB5 [YDR196C] | -

Subsystem: Pantothenate and coa biosynthesis